bin.2 (chinnyy/Gapseq_sponge_MAGs): fatty acid elongation -- saturated
Organism: an organism or community that the file does not name
44 reactions and 3 genes.
The model file names no subsystems; reactions are grouped by the subsystem or pathway that their identifiers have in BiGG, VMH, KEGG or MetaCyc, so a group may be only a fragment of its pathway.

1. Butyryl-[acyl-carrier protein]:malonyl-CoA C-acyltransferase(decarboxylating, oxoacyl- and enoyl-reducing) (rxn05322_c0), EC 1.3.1.9
   H+ + NADH + But-2-enoyl-[acyl-carrier protein] -> NAD + Butyryl-ACP  (cytosol)
   Genes: contig_16_231438_232364
   KEGG R04429; MetaNetX MNXR108883

2. butyryl-[acyl-carrier protein]:malonyl-[acyl-carrier-protein] C-acyltransferase (decarboxylating) (rxn05346_c0), EC 2.3.1.179, 2.3.1.41
   H+ + Butyryl-ACP + Malonyl-acyl-carrierprotein- -> CO2 + 3-Oxohexanoyl-[acp] + ACP  (cytosol)
   Genes: contig_16_1865657_1864572
   KEGG R04952; MetaNetX MNXR109245

3. (3R)-3-Hydroxyhexanoyl-[acyl-carrier-protein]:NADP+ oxidoreductase (rxn05337_c0), EC 1.1.1.100
   NADP + D-3-Hydroxyhexanoyl-[acp] <-> H+ + NADPH + 3-Oxohexanoyl-[acp]  (cytosol)
   Genes: contig_16_1866561_1865902
   KEGG R04953; MetaNetX MNXR94952

4. Tetradecanoyl-[acyl-carrier protein]:malonyl-CoA C-acyltransferase(decarboxylating, oxoacyl- and enoyl-reducing) (rxn05323_c0), EC 1.3.1.9
   H+ + NADH + (2E)-Tetradecenoyl-[acp] -> NAD + Myristoyl-ACP  (cytosol)
   Genes: contig_16_231438_232364
   KEGG R04966; MetaNetX MNXR109255

5. Tetradecanoyl-[acyl-carrier protein]:malonyl-[acyl-carrier-protein] C-acyltransferase (decarboxylating) (rxn05344_c0), EC 2.3.1.179, 2.3.1.41
   H+ + Myristoyl-ACP + Malonyl-acyl-carrierprotein- -> CO2 + 3-oxohexadecanoyl-acp + ACP  (cytosol)
   Genes: contig_16_1865657_1864572
   KEGG R04968; MetaNetX MNXR109257

6. (3R)-3-Hydroxypalmitoyl-[acyl-carrier-protein]:NADP+ oxidoreductase (rxn05336_c0), EC 1.1.1.100
   NADP + R-3-hydroxypalmitoyl-acyl-carrierprotein- <-> H+ + NADPH + 3-oxohexadecanoyl-acp  (cytosol)
   Genes: contig_16_1866561_1865902
   KEGG R04543; MetaNetX MNXR94946

7. Dodecanoyl-[acyl-carrier protein]:malonyl-CoA C-acyltransferase(decarboxylating, oxoacyl- and enoyl-reducing) (rxn05324_c0), EC 1.3.1.9
   H+ + NADH + (2E)-Dodecenoyl-[acp] -> NAD + Dodecanoyl-ACP  (cytosol)
   Genes: contig_16_231438_232364
   KEGG R04724; MetaNetX MNXR109080

8. dodecanoyl-[acyl-carrier-protein]:malonyl-[acyl-carrier-protein] C-acyltransferase (decarboxylating) (rxn05345_c0), EC 2.3.1.179, 2.3.1.41
   H+ + Dodecanoyl-ACP + Malonyl-acyl-carrierprotein- -> CO2 + 3-oxotetradecanoyl-acp + ACP  (cytosol)
   Genes: contig_16_1865657_1864572
   KEGG R04726; MetaNetX MNXR109082

9. (3R)-3-Hydroxytetradecanoyl-[acyl-carrier-protein]:NADP+ oxidoreductase (rxn05342_c0), EC 1.1.1.100
   NADP + HMA <-> H+ + NADPH + 3-oxotetradecanoyl-acp  (cytosol)
   Genes: contig_16_1866561_1865902
   KEGG R04566; MetaNetX MNXR94944

10. Octanoyl-[acyl-carrier protein]:malonyl-CoA C-acyltransferase(decarboxylating, oxoacyl- and enoyl-reducing) (rxn05325_c0), EC 1.3.1.9
   H+ + NADH + (2E)-Octenoyl-[acp] -> NAD + Octanoyl-ACP  (cytosol)
   Genes: contig_16_231438_232364
   KEGG R04958; MetaNetX MNXR109249

11. Octanoyl-[acyl-carrier protein]:malonyl-[acyl-carrier-protein] C-acyltransferase (decarboxylating) (rxn05343_c0), EC 2.3.1.179, 2.3.1.41
   H+ + Octanoyl-ACP + Malonyl-acyl-carrierprotein- -> CO2 + 3-oxodecanoyl-acp + ACP  (cytosol)
   Genes: contig_16_1865657_1864572
   KEGG R04960; MetaNetX MNXR109251

12. (3R)-3-Hydroxydecanoyl-[acyl-carrier-protein]:NADP+ oxidoreductase (rxn05338_c0), EC 1.1.1.100
   H+ + NADPH + 3-oxodecanoyl-acp -> NADP + (R)-3-Hydroxydecanoyl-[acyl-carrier protein]  (cytosol)
   Genes: contig_16_1866561_1865902
   KEGG R04534; MetaNetX MNXR94941

13. Hexanoyl-[acyl-carrier protein]:malonyl-CoA C-acyltransferase(decarboxylating, oxoacyl- and enoyl-reducing) (rxn05326_c0), EC 1.3.1.9
   H+ + NADH + (2E)-Hexenoyl-[acp] -> NAD + Hexanoyl-ACP  (cytosol)
   Genes: contig_16_231438_232364
   KEGG R04955; MetaNetX MNXR109246

14. hexanoyl-[acyl-carrier protein]:malonyl-[acyl-carrier-protein] C-acyltransferase (decarboxylating) (rxn05350_c0), EC 2.3.1.179, 2.3.1.41
   H+ + Hexanoyl-ACP + Malonyl-acyl-carrierprotein- -> CO2 + 3-oxooctanoyl-acp + ACP  (cytosol)
   Genes: contig_16_1865657_1864572
   KEGG R04957; MetaNetX MNXR109248

15. (3R)-3-Hydroxyoctanoyl-[acyl-carrier-protein]:NADP+ oxidoreductase (rxn05341_c0), EC 1.1.1.100
   NADP + (R)-3-Hydroxyoctanoyl-[acyl-carrier protein] <-> H+ + NADPH + 3-oxooctanoyl-acp  (cytosol)
   Genes: contig_16_1866561_1865902
   KEGG R04536; MetaNetX MNXR94953

16. Decanoyl-[acyl-carrier protein]:malonyl-CoA C-acyltransferase(decarboxylating, oxoacyl- and enoyl-reducing) (rxn05327_c0), EC 1.3.1.9
   H+ + NADH + (2E)-Decenoyl-[acp] -> NAD + Decanoyl-ACP  (cytosol)
   Genes: contig_16_231438_232364
   KEGG R04961; MetaNetX MNXR109252

17. Decanoyl-[acyl-carrier protein]:malonyl-[acyl-carrier-protein] C-acyltransferase (decarboxylating) (rxn05348_c0), EC 2.3.1.179, 2.3.1.41
   H+ + Decanoyl-ACP + Malonyl-acyl-carrierprotein- -> CO2 + 3-oxododecanoyl-acp + ACP  (cytosol)
   Genes: contig_16_1865657_1864572
   KEGG R04963; MetaNetX MNXR109254

18. (3R)-3-Hydroxydodecanoyl-[acyl-carrier-protein]:NADP+ oxidoreductase (rxn05340_c0), EC 1.1.1.100
   NADP + D-3-Hydroxydodecanoyl-[acp] <-> H+ + NADPH + 3-oxododecanoyl-acp  (cytosol)
   Genes: contig_16_1866561_1865902
   KEGG R04964; MetaNetX MNXR94942

19. Hexadecanoyl-[acyl-carrier protein]:malonyl-CoA C-acyltransferase(decarboxylating, oxoacyl- and enoyl-reducing) (rxn05328_c0), EC 1.3.1.9
   H+ + NADH + (2E)-Hexadecenoyl-[acp] -> NAD + hexadecanoyl-acp  (cytosol)
   Genes: contig_16_231438_232364
   KEGG R04969; MetaNetX MNXR109258

20. (3R)-3-Hydroxybutanoyl-[acyl-carrier protein]:NADP+ oxidoreductase (rxn05339_c0), EC 1.1.1.100
   NADP + (R)-3-Hydroxybutanoyl-[acyl-carrier protein] <-> H+ + NADPH + Acetoacetyl-ACP  (cytosol)
   Genes: contig_16_1866561_1865902
   KEGG R04533; MetaNetX MNXR94951

21. acyl-[acyl-carrier-protein]:NAD+ oxidoreductase (rxn05994_c0), EC 1.3.1.9
   H+ + NADH + trans-2,3-Dehydroacyl-[acyl-carrier protein] -> NAD + Acyl-[acyl-carrier protein]  (cytosol)
   Genes: contig_16_231438_232364
   KEGG R01403; MetaNetX MNXR106970

22. rxn07579 (rxn07579_c0), EC 1.3.1.9
   H+ + NADH + (2E)-Octadecenoyl-[acp] -> NAD + Stearoyl-[acyl-carrier protein]  (cytosol)
   Genes: contig_16_231438_232364
   KEGG R07765; MetaNetX MNXR111353

23. 3-oxoacyl-[acyl-carrier-protein] synthase (n-C12:1) (rxn07997_c0), EC 2.3.1.179, 2.3.1.41
   H+ + Malonyl-acyl-carrierprotein- + cis-dec-3-enoyl-[acyl-carrier protein] -> CO2 + ACP + 3-oxo-cis-dodec-5-enoyl-[acyl-carrier protein]  (cytosol)
   Genes: contig_16_1865657_1864572

24. 3-oxoacyl-[acyl-carrier-protein] reductase (n-C12:1) (rxn07987_c0), EC 1.1.1.100
   H+ + NADPH + 3-oxo-cis-dodec-5-enoyl-[acyl-carrier protein] <-> NADP + (R)-3-hydroxy-cis-dodec-5-enoyl-[acyl-carrier protein]  (cytosol)
   Genes: contig_16_1866561_1865902

25. enoyl-[acyl-carrier-protein] reductase (NADH) (n-C12:1) (rxn08386_c0), EC 1.3.1.9
   H+ + NADH + trans-3-cis-5-dodecenoyl-[acyl-carrier protein] <-> NAD + cis-dodec-5-enoyl-[acyl-carrier protein]  (cytosol)
   Genes: contig_16_231438_232364

26. 3-oxoacyl-[acyl-carrier-protein] synthase (n-C14:1) (rxn07998_c0), EC 2.3.1.179, 2.3.1.41
   H+ + Malonyl-acyl-carrierprotein- + cis-dodec-5-enoyl-[acyl-carrier protein] -> CO2 + ACP + 3-oxo-cis-myristol-7-eoyl-[acyl-carrier protein]  (cytosol)
   Genes: contig_16_1865657_1864572

27. 3-oxoacyl-[acyl-carrier-protein] reductase (n-C14:1) (rxn07989_c0), EC 1.1.1.100
   H+ + NADPH + 3-oxo-cis-myristol-7-eoyl-[acyl-carrier protein] <-> NADP + (R)-3-hydroxy-cis-myristol-7-eoyl-[acyl-carrier protein]  (cytosol)
   Genes: contig_16_1866561_1865902

28. enoyl-[acyl-carrier-protein] reductase (NADH) (n-C14:1) (rxn08390_c0), EC 1.3.1.9
   H+ + NADH + trans-3-cis-7-myristoleoyl-[acyl-carrier protein] <-> NAD + Tetradecenoyl-ACP  (cytosol)
   Genes: contig_16_231438_232364

29. 3-oxoacyl-[acyl-carrier-protein] synthase (n-C16:1) (rxn08000_c0), EC 2.3.1.179, 2.3.1.41
   H+ + Malonyl-acyl-carrierprotein- + Tetradecenoyl-ACP -> CO2 + ACP + 3-oxo-cis-palm-9-eoyl-[acyl-carrier protein]  (cytosol)
   Genes: contig_16_1865657_1864572

30. 3-oxoacyl-[acyl-carrier-protein] reductase (n-C16:1) (rxn07991_c0), EC 1.1.1.100
   H+ + NADPH + 3-oxo-cis-palm-9-eoyl-[acyl-carrier protein] <-> NADP + (R)-3-hydroxy-cis-palm-9-eoyl-[acyl-carrier protein]  (cytosol)
   Genes: contig_16_1866561_1865902

31. trans hexadecenoyl-[acp] reductase (rxn08392_c0), EC 1.3.1.9
   H+ + NADH + (2E)-Hexadecenoyl-[acp] -> NAD + Palmitoyl-ACP  (cytosol)
   Genes: contig_16_231438_232364

32. 3-oxoacyl-[acyl-carrier-protein] synthase (n-C18:0) (rxn08001_c0), EC 2.3.1.179, 2.3.1.41
   H+ + Malonyl-acyl-carrierprotein- + Palmitoyl-ACP -> CO2 + ACP + 3-Oxooctadecanoyl-[acyl-carrier protein]  (cytosol)
   Genes: contig_16_1865657_1864572

33. 3-oxoacyl-[acyl-carrier-protein] reductase (n-C18:0) (rxn07992_c0), EC 1.1.1.100
   H+ + NADPH + 3-Oxooctadecanoyl-[acyl-carrier protein] <-> NADP + R-3-Hydroxyoctadecanoyl-acyl-carrierprotein-  (cytosol)
   Genes: contig_16_1866561_1865902

34. enoyl-[acyl-carrier-protein] reductase (NADH) (n-C16:1) (rxn08394_c0), EC 1.3.1.9
   H+ + NADH + trans-3-cis-9-palmitoleoyl-[acyl-carrier protein] <-> NAD + Hexadecenoyl-ACP  (cytosol)
   Genes: contig_16_231438_232364

35. 3-oxoacyl-[acyl-carrier-protein] synthase (n-C18:1) (rxn08002_c0), EC 2.3.1.179, 2.3.1.41
   H+ + Malonyl-acyl-carrierprotein- + Hexadecenoyl-ACP -> CO2 + ACP + 3-oxo-cis-vacc-11-enoyl-[acyl-carrier protein]  (cytosol)
   Genes: contig_16_1865657_1864572

36. 3-oxoacyl-[acyl-carrier-protein] reductase (n-C18:1) (rxn07993_c0), EC 1.1.1.100
   H+ + NADPH + 3-oxo-cis-vacc-11-enoyl-[acyl-carrier protein] <-> NADP + (R)-3-hydroxy-cis-vacc-11-enoyl-[acyl-carrier protein]  (cytosol)
   Genes: contig_16_1866561_1865902

37. enoyl-[acyl-carrier-protein] reductase (NADH) (n-C18:1) (rxn08398_c0), EC 1.3.1.9
   H+ + NADH + trans-3-cis-11-vacceoyl-[acyl-carrier protein] <-> NAD + Octadecenoyl-ACP  (cytosol)
   Genes: contig_16_231438_232364

38. b-ketoacyl synthetase (Iso-C14:0) (rxn13667_c0), EC 2.3.1.179, 2.3.1.41
   12 H+ + 8 NADPH + 4 Malonyl-acyl-carrierprotein- + Iso-C6:0 ACP -> 4 CO2 + 8 NADP + 4 H2O + 4 ACP + Iso-C14:0 ACP  (cytosol)
   Genes: contig_16_1865657_1864572

39. b-ketoacyl synthetase (Iso-C15:0) (rxn13668_c0), EC 2.3.1.179, 2.3.1.41
   12 H+ + 8 NADPH + 4 Malonyl-acyl-carrierprotein- + Iso-C7:0 ACP -> 4 CO2 + 8 NADP + 4 H2O + 4 ACP + iso-C15:0 ACP  (cytosol)
   Genes: contig_16_1865657_1864572

40. b-ketoacyl synthetase (C15:0) (rxn13669_c0), EC 2.3.1.179, 2.3.1.41
   15 H+ + 10 NADPH + 5 Malonyl-acyl-carrierprotein- + Fatty Acid (n-C5:0 ACP) -> 5 CO2 + 10 NADP + 5 H2O + 5 ACP + pentadecanoyl-ACP (n-C15:0ACP)  (cytosol)
   Genes: contig_16_1865657_1864572

41. b-ketoacyl synthetase (Iso-C16:0) (rxn13671_c0), EC 2.3.1.179, 2.3.1.41
   15 H+ + 10 NADPH + 5 Malonyl-acyl-carrierprotein- + Iso-C6:0 ACP -> 5 CO2 + 10 NADP + 5 H2O + 5 ACP + Iso-C16:0 ACP  (cytosol)
   Genes: contig_16_1865657_1864572

42. b-ketoacyl synthetase (C17:0) (rxn13673_c0), EC 2.3.1.179, 2.3.1.41
   18 H+ + 12 NADPH + 6 Malonyl-acyl-carrierprotein- + Fatty Acid (n-C5:0 ACP) -> 6 CO2 + 12 NADP + 6 H2O + 6 ACP + heptadecanoyl-ACP (n-C17:0ACP)  (cytosol)
   Genes: contig_16_1865657_1864572

43. MALONYL-ACPDECARBOX-RXN (rxn27984_c0), EC 2.3.1.179, 2.3.1.41
   H+ + Malonyl-acyl-carrierprotein- -> CO2 + Acetyl-ACP  (cytosol)
   Genes: contig_16_1865657_1864572

44. Acyl-[acyl-carrier-protein]:malonyl-[acyl-carrier-protein] C-acyltransferase (decarboxylating) (rxn05347_c0), EC 2.3.1.179, 2.3.1.41
   H+ + Malonyl-acyl-carrierprotein- + Acetyl-ACP -> CO2 + Acetoacetyl-ACP + ACP  (cytosol)
   Genes: contig_16_1865657_1864572
   KEGG R04355; MetaNetX MNXR100912